Squalene and cholesterol synthesis in Escherichia coli KTE5
Subsystem of AGORA2 Escherichia coli KTE5, a genome-scale metabolic model of Escherichia coli KTE5, version 2.01. It holds 4 reactions and 7 genes.

reaction | equation | compartment | EC | gene rule | PMID
DPMVDc: Diphosphomevalonate Decarboxylase, Cytosol | (R)-5-Diphosphomevalonate + ATP -> ADP + CO2 + Isopentenyl diphosphate + phosphate | cytosol | - | WP_000137653.1 | -
IPDDI: Isopentenyl-Diphosphate D-Isomerase | Isopentenyl diphosphate <-> Dimethylallyl diphosphate | cytosol | 5.3.3.2 | WP_001192798.1 or WCE_RS09755 | -
FDPDPL: (2E,6E)-farnesyl-diphosphate diphosphate-lyase(alpha-farnesene-forming) | Farnesyl diphosphate <-> alpha-Farnesene + Diphosphate | cytosol | - | WCE_RS12960 or WP_001331783.1 | -
MEVK1c: Mevalonate Kinase (ATP) Cytosol | ATP + (R)-mevalonate -> (R)-5-phosphonatomevalonate(3-) + ADP + H+ | cytosol | - | WP_001219315.1 or WP_000559088.1 | -

Genes: WP_000137653.1, WCE_RS12960, WP_001331783.1, WP_001192798.1, WCE_RS09755, WP_001219315.1, WP_000559088.1